One subsystem of Path2Models BMID000000142833, a genome-scale metabolic model of Salmonella enterica subsp. enterica serovar Typhi str. Ty21a: 15 reactions and 22 genes.
The model assigns no subsystems; reactions are grouped by the KEGG pathway of their KEGG reaction, so a group may be only a fragment of its pathway. Arrows are two-way because the pipeline did not curate directions.

1. D-fructose-1,6-bisphosphate D-glyceraldehyde-3-phosphate-lyase (glycerone-phosphate-forming), EC 4.1.2.13
   D-fructofuranose 1,6-bisphosphate(4-) <=> D-glyceraldehyde 3-phosphate + glycerone phosphate  (intracellular)
   Genes: MetaCyc_GH9O_692_MONOMER or MetaCyc_GH9O_880_MONOMER or MetaCyc_GH9O_3619_MONOMER or MetaCyc_GH9O_3816_MONOMER or MetaCyc_GH9O_4688_MONOMER or MetaCyc_GH9O_4971_MONOMER or MetaCyc_GH9O_5042_MONOMER

2. D-glyceraldehyde-3-phosphate aldose-ketose-isomerase, EC 5.3.1.1
   glycerone phosphate <=> D-glyceraldehyde 3-phosphate  (intracellular)
   Genes: MetaCyc_GH9O_5045_MONOMER

3. D-glyceraldehyde-3-phosphate:NAD+ oxidoreductase (phosphorylating), EC 1.2.1.12, 1.2.1.13, 1.2.1.59
   H(+) + NADH(2-) + 3-phosphonato-D-glyceroyl phosphate(4-) <=> D-glyceraldehyde 3-phosphate + NAD(+) + phosphate  (intracellular)
   Genes: MetaCyc_GH9O_3818_MONOMER

4. D-Fructose 6-phosphate:D-glyceraldehyde-3-phosphate glycolaldehyde transferase, EC 2.2.1.1
   D-xylulose 5-phosphate(2-) + D-erythrose 4-phosphate(2-) <=> D-glyceraldehyde 3-phosphate + beta-D-fructofuranose 6-phosphate(2-)  (intracellular)
   Genes: MetaCyc_GH9O_476_MONOMER or MetaCyc_GH9O_3825_MONOMER

5. Sedoheptulose-7-phosphate:D-glyceraldehyde-3-phosphate glycolaldehyde transferase, EC 2.2.1.1
   sedoheptulose 7-phosphate(2-) + D-glyceraldehyde 3-phosphate <=> D-xylulose 5-phosphate(2-) + D-ribose 5-phosphate  (intracellular)
   Genes: MetaCyc_GH9O_476_MONOMER or MetaCyc_GH9O_3825_MONOMER

6. D-ribose-5-phosphate aldose-ketose-isomerase, EC 5.3.1.20, 5.3.1.6
   D-ribulose 5-phosphate(2-) <=> D-ribose 5-phosphate  (intracellular)
   Genes: MetaCyc_GH9O_3808_MONOMER

7. D-Ribulose-5-phosphate 3-epimerase, EC 5.1.3.1
   D-xylulose 5-phosphate(2-) <=> D-ribulose 5-phosphate(2-)  (intracellular)
   Genes: MetaCyc_GH9O_4323_MONOMER

8. D-Fructose-1,6-bisphosphate 1-phosphohydrolase, EC 3.1.3.11
   H2O + D-fructofuranose 1,6-bisphosphate(4-) <=> beta-D-fructofuranose 6-phosphate(2-) + phosphate  (intracellular)
   Genes: MetaCyc_GH9O_5050_MONOMER or MetaCyc_GH9O_5545_MONOMER

9. (S)-malate:NAD+ oxidoreductase (decarboxylating), EC 1.1.1.38, 1.1.1.39, 1.1.1.40, 4.1.1.3
   NAD(+) + (S)-malate <=> NADH(2-) + CO(2) + pyruvate  (intracellular)
   Genes: MetaCyc_GH9O_479_MONOMER or MetaCyc_GH9O_1730_MONOMER or MetaCyc_GH9O_4175_MONOMER

10. ATP:oxaloacetate carboxy-lyase (transphosphorylating;phosphoenolpyruvate-forming), EC 4.1.1.49
   CO(2) + ADP + phosphoenolpyruvate <=> ATP + oxaloacetate  (intracellular)
   Genes: MetaCyc_GH9O_4345_MONOMER or MetaCyc_GH9O_5094_MONOMER

11. L-Aspartate:2-oxoglutarate aminotransferase, EC 2.6.1.1
   oxaloacetate + L-glutamate <=> 2-oxoglutarate + L-aspartate(1-)  (intracellular)
   Genes: MetaCyc_GH9O_5222_MONOMER

12. (S)-malate:NADP+ oxidoreductase, EC 1.1.1.299, 1.1.1.82
   H(+) + oxaloacetate + NADPH <=> NADP(+) + (S)-malate  (intracellular)
   Genes: MetaCyc_GH9O_1730_MONOMER or MetaCyc_GH9O_4175_MONOMER

13. (S)-Malate:NADP+ oxidoreductase(oxaloacetate-decarboxylating), EC 1.1.1.38, 1.1.1.39, 1.1.1.40, 4.1.1.3
   CO(2) + pyruvate + NADPH <=> NADP(+) + (S)-malate  (intracellular)
   Genes: MetaCyc_GH9O_479_MONOMER or MetaCyc_GH9O_1730_MONOMER or MetaCyc_GH9O_4175_MONOMER

14. (S)-malate:NAD+ oxidoreductase, EC 1.1.1.299, 1.1.1.37, 1.1.1.38
   H(+) + NADH(2-) + oxaloacetate <=> NAD(+) + (S)-malate  (intracellular)

15. ATP:3-phospho-D-glycerate 1-phosphotransferase, EC 2.7.2.3
   3-phosphonato-D-glyceroyl phosphate(4-) + ADP <=> 3-phospho-D-glycerate + ATP  (intracellular)
   Genes: MetaCyc_GH9O_3817_MONOMER

Subsystem: Carbon fixation in photosynthetic organisms